One subsystem of athaliana (AuReMe/aureme_docker), a genome-scale metabolic model of an organism or community that the file does not name: 14 reactions and 41 genes.

reaction | equation | compartment | EC | gene rule | PMID
methionine S-methyltransferase (gb|AAD49574.1) | S-Adenosyl-L-methionine + Selenomethionine -> S-Adenosyl-L-homocysteine + Se-Methylselenomethionine | cytosol | 2.1.1.12 | Q9LTB2_AT5G49810 or Q0WM74_AT5G49810 | -
methionyl-tRNA synthetase / methionine--tRNA ligase / MetRS (cpMetRS) | ATP_c + Selenomethionine + tRNA(Met)_c -> AMP_c + Pyrophosphate_c + Selenomethionyl-tRNA(Met) | cytosol | 6.1.1.10 | Q9M2T9_AT3G55400 or A8MRF2_AT3G55400 or Q9ASP8_AT3G55400 or Q9SVN5_AT4G13780 | -
sulfate adenylyltransferase 3 / ATP-sulfurylase 3 (APS3) | ATP_c + Selenate <-> Pyrophosphate_c + Adenylylselenate | cytosol | 2.7.7.4 | O23324_AT4G14680 or Q9S7D8_AT5G43780 | -
Adenylyl sulfate kinase 1 (AKN1) | ATP_c + Adenylylselenate -> ADP_c + 3'-Phosphoadenylylselenate | cytosol | 2.7.1.25 | Q84JF0_AT5G67520 | -
gamma-glutamyltranspeptidase family protein | (5-L-Glutamyl)-peptide + Se-Methylselenocysteine -> Peptide + gamma-Glutamyl-Se-methylselenocysteine | cytosol | 2.3.2.2 | Q8VYW6_AT4G39640 or Q39078_AT4G39640 | -
sulphite reductase | Selenite + Reduced ferredoxin + H2O_c -> Selenide + Oxidized ferredoxin + H2O_c | cytosol | 1.8.7.1 | Q9LZ66_AT5G04590 | -
S-adenosylmethionine synthetase 1 (SAM1) | ATP_c + Selenomethionine + H2O_c -> Orthophosphate_c + Pyrophosphate_c + Se-Adenosylselenomethionine | cytosol | 2.5.1.6 | Q9SJL8_AT2G36880 or Q9LUT2_AT3G17390 | -
protein arginine N-methyltransferase family protein | R + Se-Adenosylselenomethionine -> CH3-R + Se-Adenosylselenohomocysteine | cytosol | 2.1.1.- | Q6E297_AT1G50000 or Q6E295_AT1G50000 or Q6E296_AT1G50000 or O82210_AT2G19670 or O22268_AT2G47420 or Q8VYC4_AT3G13180 or Q08A71_AT3G20020 or B3DNP3_AT3G27180 or Q944R7_AT4G16570 or Q9SU94_AT4G29510 or Q9LVC8_AT5G57300 or Q8L867_AT5G66360 or Q9FK02_AT5G66360 | -
adenosylhomocysteinase, putative / S-adenosyl-L-homocysteine hydrolase, putative / AdoHcyase, putative | Se-Adenosylselenohomocysteine + H2O_c -> Adenosine + Selenohomocysteine | cytosol | 3.3.1.1 | Q9LK36_AT3G23810 | -
cystathionine beta-lyase, chloroplast / beta-cystathionase / cysteine lyase (CBL) | Selenocystathionine + H2O_c -> Selenohomocysteine + NH3_c + Pyruvate_c | cytosol | 4.4.1.8 | - | -
pyridoxal-5'-phosphate-dependent enzyme, beta family protein | O-Acetyl-L-serine + Selenide -> Selenocysteine + Acetate_c | cytosol | 2.5.1.47 | Q6NKY5_AT1G55880 or F4I3G8_AT1G55880 or P47999_AT2G43750 or Q0WW95_AT2G43750 or O22682_AT3G03630 or Q9S6Z7_AT3G04940 or Q9LJA0_AT3G22460 or B2GVN3_AT3G22460 or Q9S757_AT3G61440 or Q42129_AT3G61440 or F4K5T2_AT5G28030 | -
cystathionine gamma-synthase, chloroplast / O-succinylhomoserine (Thiol)-lyase (CGS) | O-Phosphorylhomoserine + Selenocysteine -> Selenocystathionine + Orthophosphate_c | cytosol | 2.5.1.48 | P55217_AT3G01120 or C0Z354_AT3G01120 | -
cystathionine gamma-synthase, chloroplast / O-succinylhomoserine (Thiol)-lyase (CGS) | O-Acetylhomoserine + Selenocysteine -> Selenocystathionine + Acetate_c | cytosol | 2.5.1.48 | P55217_AT3G01120 or C0Z354_AT3G01120 | -
cystathionine gamma-synthase, chloroplast / O-succinylhomoserine (Thiol)-lyase (CGS) | O-Succinylhomoserine + Selenocysteine -> Selenocystathionine + Succinate_c | cytosol | 2.5.1.48 | P55217_AT3G01120 or C0Z354_AT3G01120 | -

Subsystem: Selenoamino acid metabolism